AGORA2 Acinetobacter baumannii NIPH 70: Purine synthesis
Organism: Acinetobacter baumannii NIPH 70
12 reactions and 11 genes.

reaction | equation | compartment | EC | gene rule | PMID
ADSL1r: adenylsuccinate lyase | N6-(1,2-Dicarboxyethyl)-AMP <=> AMP + Fumarate | cytosol | 4.3.2.2 | F915_RS10835 | -
ADSL2r: adenylosuccinate lyase | (S)-2-[5-Amino-1-(5-phospho-D-ribosyl)imidazole-4-carboxamido]succinate <=> 5-Amino-1-(5-Phospho-D-ribosyl)imidazole-4-carboxamide + Fumarate | cytosol | 4.3.2.2 | F915_RS10835 | -
AICART: Phosphoribosylaminoimidazolecarboxamide Formyltransferase | 10-Formyltetrahydrofolate + 5-Amino-1-(5-Phospho-D-ribosyl)imidazole-4-carboxamide <=> 5-Formamido-1-(5-phospho-D-ribosyl)imidazole-4-carboxamide + 5,6,7,8-Tetrahydrofolate | cytosol | 2.1.2.3 | 1217628.3.1237_12.peg | -
IMPC: IMP Cyclohydrolase | H2O + IMP <=> 5-Formamido-1-(5-phospho-D-ribosyl)imidazole-4-carboxamide | cytosol | 2.1.2.3, 3.5.4.10 | 1217628.3.1237_12.peg | -
GLUPRT: Glutamine Phosphoribosyldiphosphate Amidotransferase | L-glutamine + H2O + 5-Phospho-alpha-D-ribose 1-diphosphate => L-glutamate + Diphosphate + 5-Phospho-beta-D-ribosylamine | cytosol | 2.4.2.14 | 1217628.3.1172.peg | -
PRAGS: phosphoribosylglycinamide synthetase | ATP + Glycine + 5-Phospho-beta-D-ribosylamine => ADP + N1-(5-Phospho-D-ribosyl)glycinamide + H+ + phosphate | cytosol | 6.3.4.13 | 1217628.3.1236.peg | -
GARFTi: phosphoribosylglycinamide formyltransferase, irreversible | 10-Formyltetrahydrofolate + N1-(5-Phospho-D-ribosyl)glycinamide => N2-Formyl-N1-(5-phospho-D-ribosyl)glycinamide + H+ + 5,6,7,8-Tetrahydrofolate | cytosol | 2.1.2.2 | 1217628.3.856_3.peg | -
PRFGS: Phosphoribosylformylglycinamidine Synthase | ATP + N2-Formyl-N1-(5-phospho-D-ribosyl)glycinamide + L-glutamine + H2O => ADP + 2-(Formamido)-N1-(5-phospho-D-ribosyl)acetamidine + L-glutamate + H+ + phosphate | cytosol | 6.3.5.3 | 1217628.3.880_5_6.peg or 1217628.3.880_5_6.peg | -
PRAIS: phosphoribosylaminoimidazole synthase | ATP + 2-(Formamido)-N1-(5-phospho-D-ribosyl)acetamidine => ADP + 5-amino-1-(5-phospho-D-ribosyl)imidazole + 2 H+ + phosphate | cytosol | 6.3.3.1 | 1217628.3.857_8.peg | -
AIRC4: Phosphoribosylaminoimidazole carboxylase | 5-amino-1-(5-phospho-D-ribosyl)imidazole + ATP + Bicarbonate => 5-amino-1-(5-phospho-D-ribosyl)imidazole-4-carboxylate + ADP + H+ + phosphate | cytosol | 4.1.1.21 | 1217628.3.3473_9.peg or 1217628.3.3474_22.peg | -
PRASCSi: phosphoribosylaminoimidazolesuccinocarboxamide synthase | 5-amino-1-(5-phospho-D-ribosyl)imidazole-4-carboxylate + L-aspartate + ATP => (S)-2-[5-Amino-1-(5-phospho-D-ribosyl)imidazole-4-carboxamido]succinate + ADP + H+ + phosphate | cytosol | 6.3.2.6 | 1217628.3.58_10.peg | -
GART: GAR transformylase-T | ATP + Formate + N1-(5-Phospho-D-ribosyl)glycinamide => ADP + N2-Formyl-N1-(5-phospho-D-ribosyl)glycinamide + H+ + phosphate | cytosol | 2.1.2.- | F915_RS15970 | -

Genes: F915_RS10835, 1217628.3.1237_12.peg, 1217628.3.3473_9.peg, 1217628.3.3474_22.peg, 1217628.3.856_3.peg, F915_RS15970, 1217628.3.1172.peg, 1217628.3.1236.peg, 1217628.3.857_8.peg, 1217628.3.58_10.peg, 1217628.3.880_5_6.peg